halo_keggmodel_30 (Halo-GEM): Steroid hormone biosynthesis
Organism: an organism that the file does not name
4 reactions and 2 genes.

reaction | equation | compartment | EC | gene rule | PMID
R04831: Cortolone:NAD+ oxidoreductase | NADH + H+ + Tetrahydrocortisone -> NAD+ + Cortolone | system | 1.1.1.53 | g2736 or g3283 | -
R04834: Cortol:NAD+ oxidoreductase | NADH + H+ + Urocortisol -> NAD+ + Cortol | system | 1.1.1.53 | g2736 or g3283 | -
R04844: 3alpha,20alpha,21-Trihydroxy-5beta-pregnane-11-one:NAD+ oxidoreductase | NADH + H+ + 3alpha,21-Dihydroxy-5beta-pregnane-11,20-dione -> NAD+ + 3alpha,20alpha,21-Trihydroxy-5beta-pregnan-11-one | system | 1.1.1.53 | g2736 or g3283 | -
R04847: Pregnanediol:NAD+ oxidoreductase | NAD+ + Pregnanediol <-> NADH + H+ + Pregnanolone | system | 1.1.1.53 | g2736 or g3283 | -